One subsystem of 61171.0 (lanl/friendlyNets), a genome-scale metabolic model of Holdemania filiformis: 12 reactions and 8 genes.
The model file names no subsystems; reactions are grouped by the subsystem or pathway that their identifiers have in BiGG, VMH, KEGG or MetaCyc, so a group may be only a fragment of its pathway.

- N-Ribosylnicotinamide + Phosphate <=> H+ + Nicotinamide + Ribose 1-phosphate in the cytosol. N-Ribosylnicotinamide:orthophosphate ribosyltransferase (EC 2.4.2.1), encoded by WP_117894846.1.
- Nicotinamide + H2O => Niacin + NH3 in the cytosol. Nicotinamide amidohydrolase (EC 3.5.1.19, 3.5.1.4), encoded by WP_050767003.1.
- H2O + ATP + PRPP + Niacin => ADP + Phosphate + PPi + H+ + Nicotinate ribonucleotide in the cytosol. nicotinic acid mononucleotide pyrophosphorylase (EC 2.4.2.11, 6.3.4.21), encoded by WP_006060874.1.
- Nicotinamide ribonucleotide + H2O <=> Nicotinate ribonucleotide + NH3 in the cytosol. Nicotinamide-D-ribonucleotide amidohydrolase (EC 3.5.1.42), encoded by WP_270189882.1.
- ATP + Nicotinate ribonucleotide <=> Deamido-NAD + PPi in the cytosol. ATP:nicotinamide-nucleotide adenylyltransferase (EC 2.7.7.1, 2.7.7.18), encoded by WP_270189872.1.
- ATP + NH3 + Deamido-NAD => NAD + PPi + AMP + 2 H+ in the cytosol. deamido-NAD+:ammonia ligase (AMP-forming) (EC 6.3.1.5, 6.3.5.1), encoded by WP_270190047.1.
- PPi + Nicotinate ribonucleotide <=> PRPP + Niacin in the cytosol. Nicotinate D-ribonucleotide:diphosphate phosphoribosyltransferase (EC 2.4.2.11), encoded by WP_006060874.1.
- Nicotinate D-ribonucleoside + Phosphate <=> H+ + Niacin + Ribose 1-phosphate in the cytosol. Nicotinate D-ribonucleoside:orthophosphate ribosyltransferase (EC 2.4.2.1), encoded by WP_117894846.1.
- H2O + NAD => AMP + 2 H+ + Nicotinamide ribonucleotide in the cytosol. NAD+ phosphohydrolase (EC 3.6.1.22, 3.6.1.9), encoded by WP_256174143.1.
- ATP + Nicotinamide ribonucleotide => NAD + PPi in the cytosol. ATP:nicotinamide-nucleotide adenylyltransferase (EC 2.7.7.1, 2.7.7.18), encoded by WP_270189872.1.
- ATP + NAD => NADP + ADP + H+ in the cytosol. ATP:NAD+ 2'-phosphotransferase (EC 2.7.1.23), encoded by WP_270191124.1.
- H2O + NADP => NAD + Phosphate in the cytosol. NADP+ 2'-phosphohydrolase (EC 3.1.3.-, 3.1.3.2), no gene assigned.

Subsystem: Nicotinate and nicotinamide metabolism